Transport, periplasmatic in Escherichia coli FVEC1302 (part 3 of 6)
Subsystem of AGORA2 Escherichia coli FVEC1302, a genome-scale metabolic model of Escherichia coli FVEC1302, version 2.01. It holds 1154 reactions.

reaction | equation | compartment | EC | gene rule | PMID
cerivastatin-M1-glucuronide diffusion extracellular to periplasm | cerivastatin-M1-glucuronide [extracellular space] ⇌ cerivastatin-M1-glucuronide [periplasm] | several | - | - | -
Glucuronate transport in via proton symport cerivastatin-M1-glucuronide, periplasmatic | cerivastatin-M1-glucuronide [periplasm] + H+ [periplasm] → cerivastatin-M1-glucuronide [cytosol] + H+ [cytosol] | several | - | - | -
cerivastatin-M23-glucuronide diffusion extracellular to periplasm | cerivastatin-M23-glucuronide [extracellular space] ⇌ cerivastatin-M23-glucuronide [periplasm] | several | - | - | -
Glucuronate transport in via proton symport cerivastatin-M23-glucuronide, periplasmatic | cerivastatin-M23-glucuronide [periplasm] + H+ [periplasm] → cerivastatin-M23-glucuronide [cytosol] + H+ [cytosol] | several | - | - | -
Cyanate diffusion extracellular to periplasm | Cyanate [extracellular space] ⇌ Cyanate [periplasm] | several | - | - | -
Cyanate transport via proton symport, periplasmatic | Cyanate [periplasm] + H+ [periplasm] → Cyanate [cytosol] + H+ [cytosol] | several | - | - | -
Cytidine diffusion extracellular to periplasm | Cytidine [extracellular space] ⇌ Cytidine [periplasm] | several | - | - | -
cytidine transport in via proton symport, periplasmatic | Cytidine [periplasm] + H+ [periplasm] → Cytidine [cytosol] + H+ [cytosol] | several | - | - | -
Cytidine Transport in via Sodium Symport, periplasmatic | Cytidine [periplasm] + Sodium [periplasm] → Cytidine [cytosol] + Sodium [cytosol] | several | - | - | -
Clonazepam diffusion extracellular to periplasm | Clonazepam [extracellular space] ⇌ Clonazepam [periplasm] | several | - | - | -
Deaminated Amiodarone Glucuronide (M14) diffusion extracellular to periplasm | Deaminated Amiodarone Glucuronide (M14) [extracellular space] ⇌ Deaminated Amiodarone Glucuronide (M14) [periplasm] | several | - | - | -
Glucuronate transport in via proton symport Deaminated Amiodarone Glucuronide (M14), periplasmatic | Deaminated Amiodarone Glucuronide (M14) [periplasm] + H+ [periplasm] → Deaminated Amiodarone Glucuronide (M14) [cytosol] + H+ [cytosol] | several | - | - | -
beta-glucuronidase reaction product export Deaminated Amiodarone (M5), periplasmatic | Deaminated Amiodarone (M5) [cytosol] → Deaminated Amiodarone (M5) [periplasm] | several | - | - | -
Deaminated Amiodarone (M5) diffusion extracellular to periplasm | Deaminated Amiodarone (M5) [extracellular space] ⇌ Deaminated Amiodarone (M5) [periplasm] | several | - | - | -
2-deoxyadenosine diffusion extracellular to periplasm | 2-deoxyadenosine [extracellular space] ⇌ 2-deoxyadenosine [periplasm] | several | - | - | -
deoxyadenosine transport in via proton symport reversible, periplasmatic | 2-deoxyadenosine [periplasm] + H+ [periplasm] ⇌ 2-deoxyadenosine [cytosol] + H+ [cytosol] | several | - | - | -
Diclofenac Acyl Glucuronide diffusion extracellular to periplasm | Diclofenac Acyl Glucuronide [extracellular space] ⇌ Diclofenac Acyl Glucuronide [periplasm] | several | - | - | -
Glucuronate transport in via proton symport Diclofenac Acyl Glucuronide, periplasmatic | Diclofenac Acyl Glucuronide [periplasm] + H+ [periplasm] → Diclofenac Acyl Glucuronide [cytosol] + H+ [cytosol] | several | - | - | -
beta-glucuronidase reaction product export Diclofenac, periplasmatic | Diclofenac [cytosol] → Diclofenac [periplasm] | several | - | - | -
Diclofenac diffusion extracellular to periplasm | Diclofenac [extracellular space] ⇌ Diclofenac [periplasm] | several | - | - | -
deoxycholic acid diffusion extracellular to periplasm | deoxycholic acid [extracellular space] ⇌ deoxycholic acid [periplasm] | several | - | - | -
Deoxycytidine diffusion extracellular to periplasm | Deoxycytidine [extracellular space] ⇌ Deoxycytidine [periplasm] | several | - | - | -
deoxycytidine transport in via proton symport reversible, periplasmatic | Deoxycytidine [periplasm] + H+ [periplasm] ⇌ Deoxycytidine [cytosol] + H+ [cytosol] | several | - | - | -
Di-N-Desethylamiodarone Glucuronide Conjugate (DDEA_Glc)  diffusion extracellular to periplasm | Di-N-Desethylamiodarone Glucuronide Conjugate (DDEA_Glc) [extracellular space] ⇌ Di-N-Desethylamiodarone Glucuronide Conjugate (DDEA_Glc) [periplasm] | several | - | - | -
Glucuronate transport in via proton symport Di-N-Desethylamiodarone Glucuronide Conjugate (DDEA_Glc), periplasmatic | Di-N-Desethylamiodarone Glucuronide Conjugate (DDEA_Glc) [periplasm] + H+ [periplasm] → Di-N-Desethylamiodarone Glucuronide Conjugate (DDEA_Glc) [cytosol] + H+ [cytosol] | several | - | - | -
beta-glucuronidase reaction product export Di-N-Desethylamiodarone (DDEA), periplasmatic | Di-N-Desethylamiodarone (DDEA) [cytosol] → Di-N-Desethylamiodarone (DDEA) [periplasm] | several | - | - | -
Di-N-Desethylamiodarone (DDEA)  diffusion extracellular to periplasm | Di-N-Desethylamiodarone (DDEA) [extracellular space] ⇌ Di-N-Desethylamiodarone (DDEA) [periplasm] | several | - | - | -
Desmethylastemozole Glucuronide diffusion extracellular to periplasm | Desmethylastemozole Glucuronide [extracellular space] ⇌ Desmethylastemozole Glucuronide [periplasm] | several | - | - | -
Glucuronate transport in via proton symport Desmethylastemozole Glucuronide, periplasmatic | Desmethylastemozole Glucuronide [periplasm] + H+ [periplasm] → Desmethylastemozole Glucuronide [cytosol] + H+ [cytosol] | several | - | - | -
beta-glucuronidase reaction product export Desmethylastemizole, periplasmatic | Desmethylastemizole [cytosol] → Desmethylastemizole [periplasm] | several | - | - | -
Desmethylastemizole diffusion extracellular to periplasm | Desmethylastemizole [extracellular space] ⇌ Desmethylastemizole [periplasm] | several | - | - | -
Gemcitabine diffusion extracellular to periplasm | Gemcitabine [extracellular space] ⇌ Gemcitabine [periplasm] | several | - | - | -
Cytidine Deaminase (Gemcitabine), periplasmatic | Gemcitabine + H2O + H+ → 2,2-Difluorodeoxyuridine + Ammonium | periplasm | - | - | -
2,2-Difluorodeoxyuridine diffusion extracellular to periplasm | 2,2-Difluorodeoxyuridine [extracellular space] ⇌ 2,2-Difluorodeoxyuridine [periplasm] | several | - | - | -
glycochenodeoxycholate diffusion extracellular to periplasm | glycochenodeoxycholate [extracellular space] ⇌ glycochenodeoxycholate [periplasm] | several | - | - | -
Deoxyguanosine diffusion extracellular to periplasm | Deoxyguanosine [extracellular space] ⇌ Deoxyguanosine [periplasm] | several | - | - | -
deoxyguanosine transport in via proton symport, periplasmatic | Deoxyguanosine [periplasm] + H+ [periplasm] → Deoxyguanosine [cytosol] + H+ [cytosol] | several | - | - | -
5,6-Dihydro-5-fluorouracil diffusion extracellular to periplasm | 5,6-Dihydro-5-fluorouracil [extracellular space] ⇌ 5,6-Dihydro-5-fluorouracil [periplasm] | several | - | - | -
5,6-Dihydro 5-Fluoro Uracil Transport via Faciliated Diffusion, periplasmatic | 5,6-Dihydro-5-fluorouracil [periplasm] ⇌ 5,6-Dihydro-5-fluorouracil [cytosol] | several | - | - | -
2,3-dihydroxicinnamic acid diffusion extracellular to periplasm | 2,3-dihydroxicinnamic acid [extracellular space] ⇌ 2,3-dihydroxicinnamic acid [periplasm] | several | - | - | -
2,3-dihydroxicinnamic acid transport in via proton symport reversible, periplasmatic | 2,3-dihydroxicinnamic acid [periplasm] + H+ [periplasm] ⇌ 2,3-dihydroxicinnamic acid [cytosol] + H+ [cytosol] | several | - | - | -
3-(2,3-Dihydroxyphenyl)propanoate diffusion extracellular to periplasm | 3-(2,3-Dihydroxyphenyl)propanoate [extracellular space] ⇌ 3-(2,3-Dihydroxyphenyl)propanoate [periplasm] | several | - | - | -
3-(2,3-Dihydroxyphenyl)propanoate transport in via proton symport reversible, periplasmatic | 3-(2,3-Dihydroxyphenyl)propanoate [periplasm] + H+ [periplasm] ⇌ 3-(2,3-Dihydroxyphenyl)propanoate [cytosol] + H+ [cytosol] | several | - | - | -
Digoxin 16-Glucuronide diffusion extracellular to periplasm | Digoxin 16-Glucuronide [extracellular space] ⇌ Digoxin 16-Glucuronide [periplasm] | several | - | - | -
Glucuronate transport in via proton symport Digoxin 16-Glucuronide, periplasmatic | Digoxin 16-Glucuronide [periplasm] + H+ [periplasm] → Digoxin 16-Glucuronide [cytosol] + H+ [cytosol] | several | - | - | -
beta-glucuronidase reaction product export Digoxin, periplasmatic | Digoxin [cytosol] → Digoxin [periplasm] | several | - | - | -
Digoxin diffusion extracellular to periplasm | Digoxin [extracellular space] ⇌ Digoxin [periplasm] | several | - | - | -
Deoxyinosine diffusion extracellular to periplasm | Deoxyinosine [extracellular space] ⇌ Deoxyinosine [periplasm] | several | - | - | -
deoxyinosine transport in via proton symport, periplasmatic | Deoxyinosine [periplasm] + H+ [periplasm] → Deoxyinosine [cytosol] + H+ [cytosol] | several | - | - | -
Deleobuvir Glucuronide diffusion extracellular to periplasm | Deleobuvir Glucuronide [extracellular space] ⇌ Deleobuvir Glucuronide [periplasm] | several | - | - | -
Glucuronate transport in via proton symport Deleobuvir Glucuronide, periplasmatic | Deleobuvir Glucuronide [periplasm] + H+ [periplasm] → Deleobuvir Glucuronide [cytosol] + H+ [cytosol] | several | - | - | -
beta-glucuronidase reaction product export Deleobuvir, periplasmatic | Deleobuvir [cytosol] → Deleobuvir [periplasm] | several | - | - | -
Deleobuvir diffusion extracellular to periplasm | Deleobuvir [extracellular space] ⇌ Deleobuvir [periplasm] | several | - | - | -
Dimethylamine diffusion extracellular to periplasm | Dimethylamine [extracellular space] ⇌ Dimethylamine [periplasm] | several | - | - | -
Dimethylamine transport via proton symport, reversible, periplasmatic | Dimethylamine [periplasm] + H+ [periplasm] ⇌ Dimethylamine [cytosol] + H+ [cytosol] | several | - | - | -
Dimethyl sulfoxide diffusion extracellular to periplasm | Dimethyl sulfoxide [extracellular space] ⇌ Dimethyl sulfoxide [periplasm] | several | - | - | -
Dimethyl sulfide diffusion extracellular to periplasm | Dimethyl sulfide [extracellular space] ⇌ Dimethyl sulfide [periplasm] | several | - | - | -
beta-glucuronidase reaction product export 5-O-Desmethyl Donepezil, periplasmatic | 5-O-Desmethyl Donepezil [cytosol] → 5-O-Desmethyl Donepezil [periplasm] | several | - | - | -
5-O-Desmethyl Donepezil diffusion extracellular to periplasm | 5-O-Desmethyl Donepezil [extracellular space] ⇌ 5-O-Desmethyl Donepezil [periplasm] | several | - | - | -
beta-glucuronidase reaction product export 6-O-Desmethyldonepezil, periplasmatic | 6-O-Desmethyldonepezil [cytosol] → 6-O-Desmethyldonepezil [periplasm] | several | - | - | -
6-O-Desmethyldonepezil diffusion extracellular to periplasm | 6-O-Desmethyldonepezil [extracellular space] ⇌ 6-O-Desmethyldonepezil [periplasm] | several | - | - | -
Donepezil Metabolite M11 diffusion extracellular to periplasm | Donepezil Metabolite M11 [extracellular space] ⇌ Donepezil Metabolite M11 [periplasm] | several | - | - | -
Glucuronate transport in via proton symport Donepezil Metabolite M11, periplasmatic | Donepezil Metabolite M11 [periplasm] + H+ [periplasm] → Donepezil Metabolite M11 [cytosol] + H+ [cytosol] | several | - | - | -
Donepezil Metabolite M12 diffusion extracellular to periplasm | Donepezil Metabolite M12 [extracellular space] ⇌ Donepezil Metabolite M12 [periplasm] | several | - | - | -
Glucuronate transport in via proton symport Donepezil Metabolite M12, periplasmatic | Donepezil Metabolite M12 [periplasm] + H+ [periplasm] → Donepezil Metabolite M12 [cytosol] + H+ [cytosol] | several | - | - | -
Donepezil Metabolite M13 diffusion extracellular to periplasm | Donepezil Metabolite M13 [extracellular space] ⇌ Donepezil Metabolite M13 [periplasm] | several | - | - | -
Glucuronate transport in via proton symport Donepezil Metabolite M13, periplasmatic | Donepezil Metabolite M13 [periplasm] + H+ [periplasm] → Donepezil Metabolite M13 [cytosol] + H+ [cytosol] | several | - | - | -
Donepezil Metabolite M14 diffusion extracellular to periplasm | Donepezil Metabolite M14 [extracellular space] ⇌ Donepezil Metabolite M14 [periplasm] | several | - | - | -
Glucuronate transport in via proton symport Donepezil Metabolite M14, periplasmatic | Donepezil Metabolite M14 [periplasm] + H+ [periplasm] → Donepezil Metabolite M14 [cytosol] + H+ [cytosol] | several | - | - | -
beta-glucuronidase reaction product export Donepezil Metabolite M9, periplasmatic | Donepezil Metabolite M9 [cytosol] → Donepezil Metabolite M9 [periplasm] | several | - | - | -
Donepezil Metabolite M9 diffusion extracellular to periplasm | Donepezil Metabolite M9 [extracellular space] ⇌ Donepezil Metabolite M9 [periplasm] | several | - | - | -
Etravarine Dihydroxylated Glucuronide diffusion extracellular to periplasm | Etravarine Dihydroxylated Glucuronide [extracellular space] ⇌ Etravarine Dihydroxylated Glucuronide [periplasm] | several | - | - | -
Glucuronate transport in via proton symport Etravarine Dihydroxylated Glucuronide, periplasmatic | Etravarine Dihydroxylated Glucuronide [periplasm] + H+ [periplasm] → Etravarine Dihydroxylated Glucuronide [cytosol] + H+ [cytosol] | several | - | - | -
beta-glucuronidase reaction product export Etravarine Dihydroxylated (M4  M5  M6), periplasmatic | Etravarine Dihydroxylated (M4, M5, M6) [cytosol] → Etravarine Dihydroxylated (M4, M5, M6) [periplasm] | several | - | - | -
Etravarine Dihydroxylated (M4, M5, M6) diffusion extracellular to periplasm | Etravarine Dihydroxylated (M4, M5, M6) [extracellular space] ⇌ Etravarine Dihydroxylated (M4, M5, M6) [periplasm] | several | - | - | -
Dihydroxyvoriconazole Glucuronide diffusion extracellular to periplasm | Dihydroxyvoriconazole Glucuronide [extracellular space] ⇌ Dihydroxyvoriconazole Glucuronide [periplasm] | several | - | - | -
Glucuronate transport in via proton symport Dihydroxyvoriconazole Glucuronide, periplasmatic | Dihydroxyvoriconazole Glucuronide [periplasm] + H+ [periplasm] → Dihydroxyvoriconazole Glucuronide [cytosol] + H+ [cytosol] | several | - | - | -
beta-glucuronidase reaction product export Dihydroxyvoriconazole, periplasmatic | Dihydroxyvoriconazole [cytosol] → Dihydroxyvoriconazole [periplasm] | several | - | - | -
Dihydroxyvoriconazole diffusion extracellular to periplasm | Dihydroxyvoriconazole [extracellular space] ⇌ Dihydroxyvoriconazole [periplasm] | several | - | - | -
2-deoxy-D-ribose diffusion extracellular to periplasm | 2-deoxy-D-ribose [extracellular space] ⇌ 2-deoxy-D-ribose [periplasm] | several | - | - | -
Deoxyribose transport via ABC system, periplasmatic | ATP [cytosol] + 2-deoxy-D-ribose [periplasm] + H2O [cytosol] → ADP [cytosol] + 2-deoxy-D-ribose [cytosol] + H+ [cytosol] + phosphate [cytosol] | several | - | - | -
Deoxyuridine diffusion extracellular to periplasm | Deoxyuridine [extracellular space] ⇌ Deoxyuridine [periplasm] | several | - | - | -
deoxyuridine transport in via proton symport, periplasmatic | Deoxyuridine [periplasm] + H+ [periplasm] → Deoxyuridine [cytosol] + H+ [cytosol] | several | - | - | -
Dextrorphan O-Glucuronide diffusion extracellular to periplasm | Dextrorphan O-Glucuronide [extracellular space] ⇌ Dextrorphan O-Glucuronide [periplasm] | several | - | - | -
Glucuronate transport in via proton symport Dextrorphan O-Glucuronide, periplasmatic | Dextrorphan O-Glucuronide [periplasm] + H+ [periplasm] → Dextrorphan O-Glucuronide [cytosol] + H+ [cytosol] | several | - | - | -
beta-glucuronidase reaction product export Dextrorphan, periplasmatic | Dextrorphan [cytosol] → Dextrorphan [periplasm] | several | - | - | -
Dextrorphan diffusion extracellular to periplasm | Dextrorphan [extracellular space] ⇌ Dextrorphan [periplasm] | several | - | - | -
Efavirenz Glucuronide diffusion extracellular to periplasm | Efavirenz Glucuronide [extracellular space] ⇌ Efavirenz Glucuronide [periplasm] | several | - | - | -
Glucuronate transport in via proton symport Efavirenz Glucuronide, periplasmatic | Efavirenz Glucuronide [periplasm] + H+ [periplasm] → Efavirenz Glucuronide [cytosol] + H+ [cytosol] | several | - | - | -
beta-glucuronidase reaction product export Efavirenz, periplasmatic | Efavirenz [cytosol] → Efavirenz [periplasm] | several | - | - | -
Efavirenz diffusion extracellular to periplasm | Efavirenz [extracellular space] ⇌ Efavirenz [periplasm] | several | - | - | -
Eltrombopag Glucuronide (M2) diffusion extracellular to periplasm | Eltrombopag Glucuronide (M2) [extracellular space] ⇌ Eltrombopag Glucuronide (M2) [periplasm] | several | - | - | -
Glucuronate transport in via proton symport Eltrombopag Glucuronide (M2), periplasmatic | Eltrombopag Glucuronide (M2) [periplasm] + H+ [periplasm] → Eltrombopag Glucuronide (M2) [cytosol] + H+ [cytosol] | several | - | - | -
Eltrombopag M3 (Glucuronide Conjugate) diffusion extracellular to periplasm | Eltrombopag M3 (Glucuronide Conjugate) [extracellular space] ⇌ Eltrombopag M3 (Glucuronide Conjugate) [periplasm] | several | - | - | -
Glucuronate transport in via proton symport Eltrombopag M3 (Glucuronide Conjugate), periplasmatic | Eltrombopag M3 (Glucuronide Conjugate) [periplasm] + H+ [periplasm] → Eltrombopag M3 (Glucuronide Conjugate) [cytosol] + H+ [cytosol] | several | - | - | -
Eltrombopag M4 (Glucuronide Conjugate) diffusion extracellular to periplasm | Eltrombopag M4 (Glucuronide Conjugate) [extracellular space] ⇌ Eltrombopag M4 (Glucuronide Conjugate) [periplasm] | several | - | - | -
Glucuronate transport in via proton symport Eltrombopag M4 (Glucuronide Conjugate), periplasmatic | Eltrombopag M4 (Glucuronide Conjugate) [periplasm] + H+ [periplasm] → Eltrombopag M4 (Glucuronide Conjugate) [cytosol] + H+ [cytosol] | several | - | - | -
beta-glucuronidase reaction product export Eltrombopag, periplasmatic | Eltrombopag [cytosol] → Eltrombopag [periplasm] | several | - | - | -
Eltrombopag diffusion extracellular to periplasm | Eltrombopag [extracellular space] ⇌ Eltrombopag [periplasm] | several | - | - | -
17beta-estradiol 3-glucosiduronic acid diffusion extracellular to periplasm | 17beta-estradiol 3-glucosiduronic acid [extracellular space] ⇌ 17beta-estradiol 3-glucosiduronic acid [periplasm] | several | - | - | -
Glucuronate transport in via proton symport estradiol-17-glucuronide, periplasmatic | 17beta-estradiol 3-glucosiduronic acid [periplasm] + H+ [periplasm] → 17beta-estradiol 3-glucosiduronic acid [cytosol] + H+ [cytosol] | several | - | - | -
beta-glucuronidase reaction product export estradiol, periplasmatic | Estradiol c [cytosol] → Estradiol c [periplasm] | several | - | - | -
estradiol diffusion extracellular to periplasm | Estradiol c [extracellular space] ⇌ Estradiol c [periplasm] | several | - | - | -
16-Glucuronide-estriol diffusion extracellular to periplasm | 16-Glucuronide-estriol [extracellular space] ⇌ 16-Glucuronide-estriol [periplasm] | several | - | - | -
Glucuronate transport in via proton symport estriol-16-glucuronide, periplasmatic | 16-Glucuronide-estriol [periplasm] + H+ [periplasm] → 16-Glucuronide-estriol [cytosol] + H+ [cytosol] | several | - | - | -
beta-glucuronidase reaction product export estriol, periplasmatic | Estriol c [cytosol] → Estriol c [periplasm] | several | - | - | -
estriol diffusion extracellular to periplasm | Estriol c [extracellular space] ⇌ Estriol c [periplasm] | several | - | - | -
estrone 3-glucosiduronic acid diffusion extracellular to periplasm | estrone 3-glucosiduronic acid [extracellular space] ⇌ estrone 3-glucosiduronic acid [periplasm] | several | - | - | -
Glucuronate transport in via proton symport Estrone-3-glucuronide, periplasmatic | estrone 3-glucosiduronic acid [periplasm] + H+ [periplasm] → estrone 3-glucosiduronic acid [cytosol] + H+ [cytosol] | several | - | - | -
estrone diffusion extracellular to periplasm | Estrone cytosol [extracellular space] ⇌ Estrone cytosol [periplasm] | several | - | - | -
beta-glucuronidase reaction product export estrone, periplasmatic | Estrone cytosol [cytosol] → Estrone cytosol [periplasm] | several | - | - | -
etha[c] diffusion extracellular to periplasm | Ethanolamine [extracellular space] ⇌ Ethanolamine [periplasm] | several | - | - | -
Ethanolamine transport in via proton symport, periplasmatic | Ethanolamine [periplasm] + H+ [periplasm] → Ethanolamine [cytosol] + H+ [cytosol] | several | - | - | -
ethanesulfonate diffusion extracellular to periplasm | ethanesulfonate [extracellular space] ⇌ ethanesulfonate [periplasm] | several | - | - | -
ethanesulfonate transport via ABC system, periplasmatic | ATP [cytosol] + ethanesulfonate [periplasm] + H2O [cytosol] → ADP [cytosol] + ethanesulfonate [cytosol] + H+ [cytosol] + phosphate [cytosol] | several | - | - | -
ethanol diffusion extracellular to periplasm | Ethanol [extracellular space] ⇌ Ethanol [periplasm] | several | - | - | -
ethanol reversible transport via proton symport, periplasmatic | Ethanol [periplasm] + H+ [periplasm] ⇌ Ethanol [cytosol] + H+ [cytosol] | several | - | - | -
Ezetimibe Glucuronide diffusion extracellular to periplasm | Ezetimibe Glucuronide [extracellular space] ⇌ Ezetimibe Glucuronide [periplasm] | several | - | - | -
Glucuronate transport in via proton symport Ezetimibe Glucuronide, periplasmatic | Ezetimibe Glucuronide [periplasm] + H+ [periplasm] → Ezetimibe Glucuronide [cytosol] + H+ [cytosol] | several | - | - | -
beta-glucuronidase reaction product export Ezetimibe, periplasmatic | Ezetimibe [cytosol] → Ezetimibe [periplasm] | several | - | - | -
Ezetimibe diffusion extracellular to periplasm | Ezetimibe [extracellular space] ⇌ Ezetimibe [periplasm] | several | - | - | -
formaldehyde diffusion extracellular to periplasm | formaldehyde [extracellular space] ⇌ formaldehyde [periplasm] | several | - | - | -
Free Diffusion, periplasmatic | formaldehyde [periplasm] ⇌ formaldehyde [cytosol] | several | - | - | -
5-Fluorocytosine diffusion extracellular to periplasm | 5-Fluorocytosine [extracellular space] ⇌ 5-Fluorocytosine [periplasm] | several | - | - | -
5-fluorocytosine transport via Faciliated Diffusion, periplasmatic | 5-Fluorocytosine [periplasm] ⇌ 5-Fluorocytosine [cytosol] | several | - | - | -
Fe2+ diffusion extracellular to periplasm | Fe2+ [extracellular space] ⇌ Fe2+ [periplasm] | several | - | - | -
iron (II) transport via ABC system, periplasmatic | ATP [cytosol] + Fe2+ [periplasm] + H2O [cytosol] → ADP [cytosol] + Fe2+ [cytosol] + H+ [cytosol] + phosphate [cytosol] | several | - | - | -
Fe3+ diffusion extracellular to periplasm | Fe3+ [extracellular space] ⇌ Fe3+ [periplasm] | several | - | - | -
iron (III) transport via ABC system, periplasmatic | ATP [cytosol] + Fe3+ [periplasm] + H2O [cytosol] → ADP [cytosol] + Fe3+ [cytosol] + H+ [cytosol] + phosphate [cytosol] | several | 3.6.3.30 | - | -
iron III transport, periplasmatic | Fe3+ [periplasm] → Fe3+ [cytosol] | several | - | - | -
Ferrichrome diffusion extracellular to periplasm | Ferrichrome [extracellular space] ⇌ Ferrichrome [periplasm] | several | - | - | -
Ferrichrome transport via ABC module, periplasmatic | ATP [cytosol] + Ferrichrome [periplasm] + H2O [cytosol] → ADP [cytosol] + Ferrichrome [cytosol] + H+ [cytosol] + phosphate [cytosol] | several | 3.6.3.34 | - | -
Folate secretion, periplasmatic | Folate [cytosol] → Folate [periplasm] | several | - | - | -
Folate diffusion extracellular to periplasm | Folate [extracellular space] ⇌ Folate [periplasm] | several | - | - | -
Formate diffusion extracellular to periplasm | Formate [extracellular space] ⇌ Formate [periplasm] | several | - | - | -
formate transport in via proton symport, periplasmatic | Formate [periplasm] + H+ [periplasm] ⇌ Formate [cytosol] + H+ [cytosol] | several | - | - | -
D-Fructuronate diffusion extracellular to periplasm | D-Fructuronate [extracellular space] ⇌ D-Fructuronate [periplasm] | several | - | - | -
D-fructuronate transport via proton symport, reversible, periplasmatic | D-Fructuronate [periplasm] + H+ [periplasm] ⇌ D-Fructuronate [cytosol] + H+ [cytosol] | several | - | - | -
D-Fructose diffusion extracellular to periplasm | D-Fructose [extracellular space] ⇌ D-Fructose [periplasm] | several | - | - | -
D-fructose transport via PEP:Pyr PTS, periplasmatic | D-Fructose [periplasm] + Phosphoenolpyruvate [cytosol] → D-Fructose 1-phosphate [cytosol] + Pyruvate [cytosol] | several | - | - | -
L-Fucose 1-phosphate diffusion extracellular to periplasm | L-Fucose 1-phosphate [extracellular space] ⇌ L-Fucose 1-phosphate [periplasm] | several | - | - | -
Fucose 1-phosphate transport via phosphate antiport, periplasmatic | L-Fucose 1-phosphate [periplasm] + 2 phosphate [cytosol] ⇌ L-Fucose 1-phosphate [cytosol] + 2 phosphate [periplasm] | several | - | - | -
Fumarate diffusion extracellular to periplasm | Fumarate [extracellular space] ⇌ Fumarate [periplasm] | several | - | - | -
Fumarate transport via proton symport (2 H), periplasmatic | Fumarate [periplasm] + 2 H+ [periplasm] → Fumarate [cytosol] + 2 H+ [cytosol] | several | - | - | -
Fumarate transport via diffusion, periplasmatic | Fumarate [cytosol] ⇌ Fumarate [periplasm] | several | - | - | -
fumarate irreversible transport via symport, periplasmatic | Fumarate [periplasm] + H+ [periplasm] → Fumarate [cytosol] + H+ [cytosol] | several | - | - | -
fluvstatin-glucuronide diffusion extracellular to periplasm | fluvstatin-glucuronide [extracellular space] ⇌ fluvstatin-glucuronide [periplasm] | several | - | - | -
Glucuronate transport in via proton symport fluvstatin-glucuronide, periplasmatic | fluvstatin-glucuronide [periplasm] + H+ [periplasm] → fluvstatin-glucuronide [cytosol] + H+ [cytosol] | several | - | - | -
des-isopropyl-dihydro-fluvastatin-tetranor-glucuronide diffusion extracellular to periplasm | des-isopropyl-dihydro-fluvastatin-tetranor-glucuronide [extracellular space] ⇌ des-isopropyl-dihydro-fluvastatin-tetranor-glucuronide [periplasm] | several | - | - | -
Glucuronate transport in via proton symport des-isopropyl-dihydro-fluvastatin-tetranor-glucuronide, periplasmatic | des-isopropyl-dihydro-fluvastatin-tetranor-glucuronide [periplasm] + H+ [periplasm] → des-isopropyl-dihydro-fluvastatin-tetranor-glucuronide [cytosol] + H+ [cytosol] | several | - | - | -
beta-glucuronidase reaction product export des-isopropyl-dihydro-fluvastatin-tetranor, periplasmatic | des-isopropyl-dihydro-fluvastatin-tetranor [cytosol] → des-isopropyl-dihydro-fluvastatin-tetranor [periplasm] | several | - | - | -
des-isopropyl-dihydro-fluvastatin-tetranor diffusion extracellular to periplasm | des-isopropyl-dihydro-fluvastatin-tetranor [extracellular space] ⇌ des-isopropyl-dihydro-fluvastatin-tetranor [periplasm] | several | - | - | -
beta-glucuronidase reaction product export fluvastatin, periplasmatic | fluvastatin [cytosol] → fluvastatin [periplasm] | several | - | - | -
fluvastatin diffusion extracellular to periplasm | fluvastatin [extracellular space] ⇌ fluvastatin [periplasm] | several | - | - | -
D-Glucose 6-phosphate diffusion extracellular to periplasm | D-Glucose 6-phosphate [extracellular space] ⇌ D-Glucose 6-phosphate [periplasm] | several | - | - | -
Glucose-6-phosphate transport via phosphate antiport, periplasmatic | D-Glucose 6-phosphate [periplasm] + 2 phosphate [cytosol] → D-Glucose 6-phosphate [cytosol] + 2 phosphate [periplasm] | several | - | - | -
D-Galactonate diffusion extracellular to periplasm | D-Galactonate [extracellular space] ⇌ D-Galactonate [periplasm] | several | - | - | -
D-galactonate transport via proton symport, reversible, periplasmatic | D-Galactonate [periplasm] + H+ [periplasm] ⇌ D-Galactonate [cytosol] + H+ [cytosol] | several | - | - | -
D-Galactarate diffusion extracellular to periplasm | D-Galactarate [extracellular space] ⇌ D-Galactarate [periplasm] | several | - | - | -
galactarate transport in via proton symport, periplasmatic | D-Galactarate [periplasm] + H+ [periplasm] ⇌ D-Galactarate [cytosol] + H+ [cytosol] | several | - | - | -
galactitol diffusion extracellular to periplasm | galactitol [extracellular space] ⇌ galactitol [periplasm] | several | - | - | -
Galactitol transport via PEP:Pyr PTS, periplasmatic | galactitol [periplasm] + Phosphoenolpyruvate [cytosol] → Galactitol 1-phosphate [cytosol] + Pyruvate [cytosol] | several | - | - | -
galacturonate transport in via proton symport, periplasmatic | D-Galacturonate [cytosol] + H+ [cytosol] ⇌ D-Galacturonate [periplasm] + H+ [periplasm] | several | - | - | -
D-Galacturonate diffusion extracellular to periplasm | D-Galacturonate [extracellular space] ⇌ D-Galacturonate [periplasm] | several | - | - | -
D-Galactose diffusion extracellular to periplasm | D-Galactose [extracellular space] ⇌ D-Galactose [periplasm] | several | - | - | -
D-galactose transport via ABC system, periplasmatic | ATP [cytosol] + D-Galactose [periplasm] + H2O [cytosol] → ADP [cytosol] + D-Galactose [cytosol] + H+ [cytosol] + phosphate [cytosol] | several | 3.6.3.17 | - | -
Galactose Transport (Uniport), periplasmatic | D-Galactose [periplasm] ⇌ D-Galactose [cytosol] | several | - | - | -
D-Galactose Transport via Proton Symport, periplasmatic | D-Galactose [periplasm] + 2 H+ [periplasm] → D-Galactose [cytosol] + 2 H+ [cytosol] | several | - | - | -
D-Glucosamine diffusion extracellular to periplasm | D-Glucosamine [extracellular space] ⇌ D-Glucosamine [periplasm] | several | - | - | -
D-glucosamine transport via PEP:Pyr PTS, periplasmatic | D-Glucosamine [periplasm] + Phosphoenolpyruvate [cytosol] → D-Glucosamine 6-phosphate [cytosol] + Pyruvate [cytosol] | several | - | - | -
gamma-butyrobetaine transport, periplasmatic | gamma-butyrobetaine [cytosol] → gamma-butyrobetaine [periplasm] | several | - | - | -
Glycocholate diffusion extracellular to periplasm | glycocholate [extracellular space] ⇌ glycocholate [periplasm] | several | - | - | -
glucuronide-conjugate of 3-methoxy-acetaminophen diffusion extracellular to periplasm | glucuronide-conjugate of 3-methoxy-acetaminophen [extracellular space] ⇌ glucuronide-conjugate of 3-methoxy-acetaminophen [periplasm] | several | - | - | -
Glucuronate transport in via proton symport glucuronide-conjugate of 3-methoxy-acetaminophen, periplasmatic | glucuronide-conjugate of 3-methoxy-acetaminophen [periplasm] + H+ [periplasm] → glucuronide-conjugate of 3-methoxy-acetaminophen [cytosol] + H+ [cytosol] | several | - | - | -
D-gluconate diffusion extracellular to periplasm | D-gluconate [extracellular space] ⇌ D-gluconate [periplasm] | several | - | - | -
D-gluconate transport via proton symport, reversible, periplasmatic | D-gluconate [periplasm] + H+ [periplasm] ⇌ D-gluconate [cytosol] + H+ [cytosol] | several | - | - | -
D-glucarate(2-) diffusion extracellular to periplasm | D-glucarate(2-) [extracellular space] ⇌ D-glucarate(2-) [periplasm] | several | - | - | -
glucarate transport in via proton symport, periplasmatic | D-glucarate(2-) [periplasm] + H+ [periplasm] ⇌ D-glucarate(2-) [cytosol] + H+ [cytosol] | several | - | - | -
D-glucuronate diffusion extracellular to periplasm | D-glucuronate [extracellular space] ⇌ D-glucuronate [periplasm] | several | - | - | -
glucuronate transport in via proton symport, periplasmatic | D-glucuronate [periplasm] + H+ [periplasm] ⇌ D-glucuronate [cytosol] + H+ [cytosol] | several | - | - | -
D-glucose diffusion extracellular to periplasm | D-glucose [extracellular space] ⇌ D-glucose [periplasm] | several | - | - | -
D-glucose transport via ABC system, periplasmatic | ATP [cytosol] + D-glucose [periplasm] + H2O [cytosol] → ADP [cytosol] + D-glucose [cytosol] + H+ [cytosol] + phosphate [cytosol] | several | 3.6.3.17 | - | -
D-glucose transport via PEP:Pyr PTS, periplasmatic | D-glucose [periplasm] + Phosphoenolpyruvate [cytosol] → D-Glucose 6-phosphate [cytosol] + Pyruvate [cytosol] | several | - | - | -
L-glutamine diffusion extracellular to periplasm | L-glutamine [extracellular space] ⇌ L-glutamine [periplasm] | several | - | - | -
L-glutamine transport via ABC system, periplasmatic | ATP [cytosol] + L-glutamine [periplasm] + H2O [cytosol] → ADP [cytosol] + L-glutamine [cytosol] + H+ [cytosol] + phosphate [cytosol] | several | 3.6.3.21 | - | -
L-glutamine reversible transport via proton symport, periplasmatic | L-glutamine [periplasm] + H+ [periplasm] ⇌ L-glutamine [cytosol] + H+ [cytosol] | several | - | - | -
Galantamine Glucuronide diffusion extracellular to periplasm | Galantamine Glucuronide [extracellular space] ⇌ Galantamine Glucuronide [periplasm] | several | - | - | -
Glucuronate transport in via proton symport Galantamine Glucuronide, periplasmatic | Galantamine Glucuronide [periplasm] + H+ [periplasm] → Galantamine Glucuronide [cytosol] + H+ [cytosol] | several | - | - | -
beta-glucuronidase reaction product export Galantamine, periplasmatic | Galantamine [cytosol] → Galantamine [periplasm] | several | - | - | -
Galantamine diffusion extracellular to periplasm | Galantamine [extracellular space] ⇌ Galantamine [periplasm] | several | - | - | -
L-glutamate diffusion extracellular to periplasm | L-glutamate [extracellular space] ⇌ L-glutamate [periplasm] | several | - | - | -
L-glutamate transport via ABC system, periplasmatic | ATP [cytosol] + L-glutamate [periplasm] + H2O [cytosol] → ADP [cytosol] + L-glutamate [cytosol] + H+ [cytosol] + phosphate [cytosol] | several | 3.6.3.21 | - | -
L-glutamate transport in via proton symport, periplasmatic | L-glutamate [periplasm] + H+ [periplasm] → L-glutamate [cytosol] + H+ [cytosol] | several | - | - | -
Major Facilitator (Mfs) Tcdb:2.A.18.6.3, periplasmatic | L-glutamate [periplasm] + Sodium [periplasm] → L-glutamate [cytosol] + Sodium [cytosol] | several | - | - | -
Glycyl-L-asparagine diffusion extracellular to periplasm | Glycyl-L-asparagine [extracellular space] ⇌ Glycyl-L-asparagine [periplasm] | several | - | - | -
Glycyl-L-asparagine transport via ABC system, periplasmatic | ATP [cytosol] + Glycyl-L-asparagine [periplasm] + H2O [cytosol] → ADP [cytosol] + Glycyl-L-asparagine [cytosol] + H+ [cytosol] + phosphate [cytosol] | several | - | - | -
Glycyl-L-aspartate diffusion extracellular to periplasm | Glycyl-L-aspartate [extracellular space] ⇌ Glycyl-L-aspartate [periplasm] | several | - | - | -
Glycyl-L-aspartate transport via ABC system, periplasmatic | ATP [cytosol] + Glycyl-L-aspartate [periplasm] + H2O [cytosol] → ADP [cytosol] + Glycyl-L-aspartate [cytosol] + H+ [cytosol] + phosphate [cytosol] | several | - | - | -